Cardiolipin Biosynthesis CL(16:1(9Z)/18:1(11Z)/18:2(9Z,12Z)/20:0) (SMP0098889, PW099912)

Organism: Drosophila melanogaster
Category: Metabolite Pathway / Metabolic

Description:
Cardiolipin (CL) is an important component of the inner mitochondrial membrane where it constitutes about 20% of the total lipid composition. It is essential for the optimal function of numerous enzymes that are involved in mitochondrial energy metabolism (Wikipedia). Cardiolipin biosynthesis occurs mainly in the mitochondria, but there also exists an alternative synthesis route for CDP-diacylglycerol that takes place in the endoplasmic reticulum. This second route may supplement this pathway. All membrane-localized enzymes are coloured dark green in the image. First, dihydroxyacetone phosphate (or glycerone phosphate) from glycolysis is used by the cytosolic enzyme glycerol-3-phosphate dehydrogenase [NAD(+)] to synthesize sn-glycerol 3-phosphate. Second, the mitochondrial outer membrane enzyme glycerol-3-phosphate acyltransferase esterifies an acyl-group to the sn-1 position of sn-glycerol 3-phosphate to form 1-acyl-sn-glycerol 3-phosphate (lysophosphatidic acid or LPA). Third, the enzyme 1-acyl-sn-glycerol-3-phosphate acyltransferase converts LPA into phosphatidic acid (PA or 1,2-diacyl-sn-glycerol 3-phosphate) by esterifying an acyl-group to the sn-2 position of the glycerol backbone. PA is then transferred to the inner mitochondrial membrane to continue cardiolipin synthesis. Fourth, magnesium-dependent phosphatidate cytidylyltransferase catalyzes the conversion of PA into CDP-diacylglycerol. Fifth, CDP-diacylglycerol--glycerol-3-phosphate 3-phosphatidyltransferase synthesizes phosphatidylglycerophosphate (PGP). Sixth, phosphatidylglycerophosphatase and protein-tyrosine phosphatase dephosphorylates PGP to form phosphatidylglycerol (PG). Last, cardiolipin synthase catalyzes the synthesis of cardiolipin by transferring a phosphatidyl group from a second CDP-diacylglycerol to PG. It requires a divalent metal cation cofactor.

Proteins:
Phosphatidate cytidylyltransferase (CdsA-RA, B6IDT4); BcDNA.GH07066 (mino, Q9Y137); 1-acyl-sn-glycerol-3-phosphate acyltransferase (Agpat1, Q9VYJ4); Glycerol-3-phosphate dehydrogenase [NAD(+)], cytoplasmic (Gpdh, Q9VML0); CDP-diacylglycerol--glycerol-3-phosphate 3-phosphatidyltransferase (PL D, Q9VE36); Phosphatidylglycerophosphatase and protein-tyrosine phosphatase 1 (PTPMT1, Q9VCI6); Probable cardiolipin synthase (CMP-forming) (CLS, Q9VBN4)

Metabolites:
CDP-DG(16:1(9Z)/18:1(11Z)); CDP-DG(18:2(9Z,12Z)/20:0); CL(16:1(9Z)/18:1(11Z)/18:2(9Z,12Z)/20:0); Coenzyme A; Cytidine monophosphate; Cytidine triphosphate; Dihydroxyacetone phosphate; Glycerol 3-phosphate; Hydrogen Ion; LPA(16:1(9Z)/0:0); NAD; NADH; PA(16:1(9Z)/18:1(11Z)); PG(16:1(9Z)/18:1(11Z)); PGP(16:1(9Z)/18:1(11Z)); Palmitoleyl-CoA; Phosphate; Pyrophosphate; Water; cis-Vaccenoyl-CoA

Steps:
1. NADH + Dihydroxyacetone phosphate + Hydrogen Ion => NAD + Glycerol 3-phosphate; catalysed by Glycerol-3-phosphate dehydrogenase [NAD(+)], cytoplasmic (Gpdh)
2. Palmitoleyl-CoA + Glycerol 3-phosphate => Coenzyme A + LPA(16:1(9Z)/0:0); catalysed by BcDNA.GH07066 (mino)
3. LPA(16:1(9Z)/0:0) + cis-Vaccenoyl-CoA => Coenzyme A + PA(16:1(9Z)/18:1(11Z)); catalysed by 1-acyl-sn-glycerol-3-phosphate acyltransferase (Agpat1)
4. Transport: PA(16:1(9Z)/18:1(11Z)) [Mitochondrial Outer Membrane] => PA(16:1(9Z)/18:1(11Z)) [Mitochondrial Inner Membrane]
5. PA(16:1(9Z)/18:1(11Z)) + Cytidine triphosphate => CDP-DG(16:1(9Z)/18:1(11Z)) + Pyrophosphate; catalysed by Phosphatidate cytidylyltransferase (CdsA-RA); EC 2.7.7.41
6. CDP-DG(16:1(9Z)/18:1(11Z)) + Glycerol 3-phosphate => Cytidine monophosphate + PGP(16:1(9Z)/18:1(11Z)); catalysed by CDP-diacylglycerol--glycerol-3-phosphate 3-phosphatidyltransferase (PL D); EC 2.7.8.5
7. Water + PGP(16:1(9Z)/18:1(11Z)) => PG(16:1(9Z)/18:1(11Z)) + Phosphate; catalysed by Phosphatidylglycerophosphatase and protein-tyrosine phosphatase 1 (PTPMT1)
8. PG(16:1(9Z)/18:1(11Z)) + CDP-DG(18:2(9Z,12Z)/20:0) => Cytidine monophosphate + CL(16:1(9Z)/18:1(11Z)/18:2(9Z,12Z)/20:0); catalysed by Probable cardiolipin synthase (CMP-forming) (CLS)

Linked pathways:
Glycolysis via Dihydroxyacetone phosphate

References:
PMID 21676256, PMID 22409430, PMID 21985965, PMID 10731132, PMID 12537568, PMID 12537572